Aspergillus_flavus_NRRL_21882_GCA_002443195.2-O--171.26115694713243 (zoey-rw/soil_microbe_GEMs), a genome-scale metabolic model of Aspergillus flavus: subsystems with one or two reactions
The model file names no subsystems; reactions are grouped by the subsystem or pathway that their identifiers have in BiGG, VMH, KEGG or MetaCyc, so a group may be only a fragment of its pathway.

- furfural + H+ + NADH(2-) → furfuryl alcohol + NAD(1-) in the cytosol. furfuryl alcohol dehydrogenase (1.1.1.-), no gene assigned.
Subsystem: Furfural degradation

- glycolaldehyde + H+ + NADPH(4-) ⇌ ethylene glycol + NADP(3-) in the cytosol. ethylene glycol dehydrogenase (1.1.1.2), encoded by RAQ41958.1 or RAQ44399.1 or RAQ51952.1 or RAQ45218.1 or RAQ44801.1.
Subsystem: ethylene glycol biosynthesis (engineered)

- methanol + NAD(1-) ⇌ formaldehyde + H+ + NADH(2-) in the cytosol. methanol:NAD+ oxidoreductase (1.1.1.244), no gene assigned.
- formaldehyde + reduced glutathione → S-(hydroxymethyl)glutathione(1-) + H+ in the peroxisome. S-(hydroxymethyl)glutathione formaldehyde-lyase (glutathione-forming)(4.4.1.22), encoded by RAQ42623.1.
Subsystem: Methane metabolism

- D-mannitol + NAD(1-) ⇌ H+ + D-mannose + NADH(2-) in the cytosol. mannitol:NAD+ 1-oxidoreductase (1.1.1.255), no gene assigned.
Subsystem: mannitol degradation II

- 3-methylbutanal + H+ + NADH(2-) ⇌ isoamylol + NAD(1-) in the cytosol. 3-Methylbutanol:NADP oxidoreductase(1.1.1.265), no gene assigned.
Subsystem: L-leucine degradation III

- beta-Carotene + dioxygen → 2 All-trans-Retinal in the cytosol. beta-carotene:oxygen 15.15'-oxidoreductase (bond-cleaving) (1.13.11.63), no gene assigned.
- H2O + NAD(1-) + All-trans-Retinal → 2 H+ + NADH(2-) + retinoate in the cytosol. retinal:NAD+ oxidoreductase (1.2.1.36), no gene assigned.
Subsystem: Retinol metabolism

- coenzyme A(4-) + NAD(1-) + pyruvate → acetyl-CoA(4-) + CO2 + NADH(2-) in the mitochondrion. pyruvate:NAD+ 2-oxidoreductase (CoA-acetylating) (1.2.4.1|1.8.1.4|2.3.1.12), encoded by RAQ49310.1.
Subsystem: pyruvate fermentation to acetate and lactate I

- L-methionine zwitterion + (6S)-5,6,7,8-tetrahydrofolate ⇌ 5-methyltetrahydrofolate(2-) + L-homocysteine zwitterion in the cytosol. 5-Methyltetrahydrofolate:L-homocysteine S-methyltransferase (2.1.1.13), no gene assigned.
- S-adenosyl-L-homocysteine zwitterion + H2O + H+ ⇌ adenosine + L-homocysteine zwitterion in the cytosol. S-Adenosyl-L-homocysteine hydrolase (3.3.1.1), encoded by RAQ55434.1.
Subsystem: Cysteine and methionine metabolism

- S-adenosyl-L-methionine zwitterion + sarcosine zwitterion ⇌ S-adenosyl-L-homocysteine zwitterion + N,N-dimethylglycine zwitterion + 2 H+ in the cytosol. S-adenosyl-L-methionine:sarcosine N-methyltransferase (2.1.1.156|2.1.1.157|2.1.1.162), no gene assigned.
Subsystem: glycine betaine biosynthesis IV (from glycine)

- S-adenosyl-L-methionine zwitterion + Catechol ⇌ S-adenosyl-L-homocysteine zwitterion + guaiacol + 2 H+ in the cytosol. S-adenosyl-L-methionine:catechol O-methyltransferase (2.1.1.6), encoded by RAQ55816.1 or RAQ53861.1 or RAQ53418.1.
Subsystem: guaiacol biosynthesis

- acyl-CoA + cholesterol + 2 H+ ⇌ coenzyme A(4-) + cholesterol ester in the cytosol. Acyl-CoA:cholesterol O-acyltransferase (2.3.1.26), encoded by RAQ50592.1.
Subsystem: Steroid biosynthesis

- acetyl-CoA(4-) + D-glucosamine(1+) ⇌ N-acetyl-D-glucosamine + coenzyme A(4-) + H+ in the cytosol. Acetyl-CoA:D-glucosamine N-acetyltransferase (2.3.1.3), no gene assigned.
Subsystem: Amino sugar and nucleotide sugar metabolism

- L-alanine zwitterion + reduced glutathione → L-cysteinylglycine zwitterion + L-gamma-glutamyl-D-alaninate(1-) + H+ in the cytosol. (2.3.2.2), encoded by RAQ50845.1 or RAQ43435.1 or RAQ41845.1 or RAQ55454.1.
Subsystem: gamma-glutamyl cycle

- UDP-D-glucose(2-) → (1->3)-beta-D-glucan + H+ + UDP(3-) in the cytosol. UDPglucose:1.3-D-glucan 3-D-glucosyltransferase (2.4.1.34), encoded by RAQ50817.1.
Subsystem: Starch and sucrose metabolism

- dolichyl phosphate + GDP-alpha-D-mannose(2-) → dolichyl D-mannosyl phosphate + GDP(3-) + 2 H+ in the cytosol. GDPmannose:dolichyl-phosphate O-D-mannosyltransferase (2.4.1.83), encoded by RAQ53235.1.
Subsystem: N-Glycan biosynthesis

- H+ + all-trans-hexaprenyl diphosphate + vanillate → 3-hexaprenyl-4-hydroxy-5-methoxybenzoate + diphosphate(3-) in the mitochondrion. (2.5.1.-), no gene assigned.
Subsystem: ubiquinol-6 bypass biosynthesis (eukaryotic)

- H+ + O-phosphonato-L-serine + sulfite → L-cysteate(1-) + phosphate in the cytosol. sulfite:O-phospho-L-serine sulfotransferase (phosphate-hydrolysing. L-cysteate-forming);O-phospho-L-serine:sulfite 2-amino-2-carboxyethyltransferase (2.5.1.76), no gene assigned.
Subsystem: coenzyme M biosynthesis II

- geranylgeranyl diphosphate(3-) + isopentenyl diphosphate → all-trans-pentaprenyl diphosphate(3-) + diphosphate(3-) in the cytosol. geranylgeranyl-diphosphate:isopentenyl-diphosphate transtransferase (2.5.1.81), no gene assigned.
Subsystem: ophiobolin F biosynthesis

- L-alanine zwitterion + malonate semialdehyde ⇌ beta-alanine zwitterion + pyruvate + H+ in the cytosol. L-Alanine:3-oxopropanoate aminotransferase (EC 2.6.1.18), no gene assigned.
- L-aspartate + H+ → beta-alanine zwitterion + CO2 in the cytosol. L-aspartate 1-carboxy-lyase (beta-alanine-forming) (4.1.1.11|4.1.1.15), encoded by RAQ55208.1 or RAQ49430.1.
Subsystem: beta-Alanine metabolism

- 2-oxoglutarate + L-lysinium ⇌ L-2-aminoadipate 6-semialdehyde + L-glutamate in the cytosol. L-Lysine:2-oxoglutarate 6-aminotransferase (2.6.1.36), no gene assigned.
Subsystem: L-lysine degradation VI

- 2-oxoadipate(2-) + L-glutamate ⇌ L-2-aminoadipate(1-) + 2-oxoglutarate in the cytosol. L-2-aminoadipate:2-oxoglutarate aminotransferase (2.6.1.39), encoded by RAQ55303.1 or RAQ47454.1.
Subsystem: Lysine biosynthesis

- 3-(4-hydroxyphenyl)pyruvate + L-alanine zwitterion ⇌ pyruvate + L-tyrosine zwitterion in the cytosol. L-tyrosine:pyruvate aminotransferase (2.6.1.58), no gene assigned.
Subsystem: Tyrosine metabolism

- 8-amino-7-oxononanoic acid zwitterion + S-adenosyl-L-methionine zwitterion + H+ ⇌ S-adenosyl-4-methylthio-2-oxobutanoate + 7,8-diaminononanoate cation in the cytosol. S-Adenosyl-L-methionine:8-amino-7-oxononanoate aminotransferase (2.6.1.62), encoded by RAQ50669.1.
Subsystem: Biotin metabolism

- L-lysinium + pyruvate ⇌ L-2-aminoadipate 6-semialdehyde + L-alanine zwitterion in the cytosol. L-Lysine:pyruvate aminotransferase (2.6.1.71), no gene assigned.
Subsystem: L-lysine degradation IX

- ATP(4-) + glycerol → ADP(3-) + sn-glycerol 3-phosphate(2-) + H+ in the mitochondrion. ATP:glycerol 3-phosphotransferase (2.7.1.30), encoded by RAQ42552.1 or RAQ43197.1.
Subsystem: Glycerolipid metabolism

- ATP(4-) + thiamine(1+) → AMP(2-) + H+ + thiamine(+) diphosphate(3-) in the cytosol. ATP:thiamine diphosphotransferase (2.7.6.2), encoded by RAQ54046.1 or RAQ55498.1.
- ATP(4-) + thiamine(+) diphosphate(3-) → ADP(3-) + thiamine(+) triphosphate(4-) in the cytosol. ATP:thiamine-diphosphate phosphotransferase (2.7.4.15|2.7.6.2), encoded by RAQ54046.1 or RAQ55498.1.
Subsystem: Thiamine metabolism

- CDP-diacylglycerol(2-) + myo-Inositol → CMP(2-) + H+ + 1-phosphatidyl-1D-myo-inositol(1-) in the cytosol. CDP-diacylglycerol:myo-inositol 3-phosphatidyltransferase (2.7.8.11), encoded by RAQ44555.1.
Subsystem: Inositol phosphate metabolism

- 1,2-diacyl-sn-glycerol + CDP-choline(1-) → CMP(2-) + 1,2-diacyl-sn-glycero-3-phosphocholine in the cytosol. (2.7.8.2), encoded by RAQ52146.1.
Subsystem: Ether lipid metabolism

- acetoacetate + butyryl-CoA(4-) ⇌ acetoacetyl-CoA(4-) + butyrate in the cytosol. Butanoyl-CoA:acetoacetate CoA-transferase (2.8.3.9), no gene assigned.
Subsystem: Lysine degradation

- H2O + propionyl-CoA(4-) → coenzyme A(4-) + H+ + propionate in the cytosol. ADP-dependent short-chain-acyl-CoA hydrolase (3.1.2.18), no gene assigned.
Subsystem: 2-oxobutanoate degradation II

- L-cysteinylglycine zwitterion + H2O ⇌ L-cysteine zwitterion + glycine zwitterion in the cytosol. L-cysteinylglycine dipeptidase (3.4.11.1|3.4.11.2|3.4.11.23|3.4.13.-) (EC 3.4.13.18), no gene assigned.
Subsystem: Glutathione metabolism

- H2O + diphosphate(3-) → H+ + 2 phosphate in the mitochondrion. diphosphate phosphohydrolase (3.6.1.1), encoded by RAQ54963.1.
Subsystem: (aminomethyl)phosphonate degradation

- acetoacetate + H+ → Acetone + CO2 in the cytosol. Acetoacetate carboxy-lyase (acetone-forming) (4.1.1.4), no gene assigned.
Subsystem: Synthesis and degradation of ketone bodies

- (2E)-crotonoyl-CoA + H2O → (R)-3-hydroxy-butanoyl-CoA in the peroxisome. enoyl-CoA hydratase (4.2.1.17|4.2.1.74) (EC 1.1.1.35, 2.3.1.16), encoded by RAQ42388.1 or RAQ48766.1 or RAQ46047.1 or RAQ46126.1.
Subsystem: Fatty acid elongation

- lycopene → gamma-carotene in the cytosol. carotenoid beta-end group lyase (decyclizing) (5.5.1.19), encoded by RAQ51583.1.
- gamma-carotene → beta-Carotene in the cytosol. carotenoid beta-end group lyase (decyclizing) (5.5.1.19), encoded by RAQ51583.1.
Subsystem: Carotenoid biosynthesis